Terpenoid backbone biosynthesis in an organism or community that the file does not name
Subsystem of BF_BR_Cellulose (itsamit/BovineGut), a genome-scale metabolic model of an organism or community that the file does not name. It holds 28 reactions and 17 genes.
The model file names no subsystems; reactions are grouped by the subsystem or pathway that their identifiers have in BiGG, VMH, KEGG or MetaCyc, so a group may be only a fragment of its pathway.

1. 1-Deoxy-D-xylulose-5-phosphate isomeroreductase, EC 1.1.1.267
   2-C-methyl-D-erythritol4-phosphate + NADP ⇌ 1-deoxy-D-xylulose5-phosphate + NADPH + H+  (c0br)
   Genes: fig|6666666.1104739.peg.656

2. ATP:(R)-mevalonate 5-phosphotransferase, EC 2.7.1.36
   Mevalonic acid + ATP ⇌ 5-phosphomevalonate + ADP + H+  (c0br)
   Genes: fig|6666666.1104739.peg.570

3. CTP: 2-C-Methyl-D-erythritol 4-phosphate cytidylyltransferase, EC 2.7.7.60
   CTP + 2-C-methyl-D-erythritol4-phosphate ⇌ PPi + 4--cytidine5-diphospho-2-C-methyl-D-erythritol  (c0br)
   Genes: fig|6666666.1104739.peg.999

4. ATP 4 Cytidine 5 diphospho 2 C methyl D erythritol 2 phosphotransferase, EC 2.7.1.148
   4--cytidine5-diphospho-2-C-methyl-D-erythritol + ATP ⇌ ADP + H+ + 2-phospho-4--cytidine5-diphospho-2-C-methyl-D-erythritol  (c0br)
   Genes: fig|6666666.1104739.peg.1119

5. 2 Phospho 4 cytidine 5 diphospho 2 C methyl D erythritol CMP lyase cyclizing, EC 4.6.1.12
   2-phospho-4--cytidine5-diphospho-2-C-methyl-D-erythritol ⇌ 2-C-methyl-D-erythritol2-4-cyclodiphosphate + CMP  (c0br)
   Genes: fig|6666666.1104739.peg.137

6. (E)-4-hydroxy-3-methylbut-2-en-1-yl-diphosphate:oxidized ferredoxinoxidoreductase (hydrating), EC 1.17.7.1
   2 H+ + 2-C-methyl-D-erythritol2-4-cyclodiphosphate + 2 Reducedferredoxin → H2O + 1-Hydroxy-2-methyl-2-butenyl 4-diphosphate + 2 Oxidizedferredoxin  (c0br)

7. dimethyallyl diphosphate:NADP+ oxidoreductase, EC 1.17.1.2
   NADPH + 1-Hydroxy-2-methyl-2-butenyl 4-diphosphate + H+ → NADP + DMAPP + H2O  (c0br)
   Genes: fig|6666666.1104739.peg.556 Closed in the default model.

8. Dimethylallyl-diphosphate:isopentenyl-diphosphate, EC 2.5.1.1
   Isopentenyldiphosphate + DMAPP ⇌ Geranyldiphosphate + PPi + H+  (c0br)
   Genes: unknown gene and (fig|6666666.1104739.peg.484) and unknown genes

9. Geranyl-diphosphate:isopentenyl-diphosphate geranyltrans-transferase, EC 2.5.1.10
   Isopentenyldiphosphate + Geranyldiphosphate ⇌ PPi + H+ + Farnesyldiphosphate  (c0br)
   Genes: unknown genes and (fig|6666666.1104739.peg.484)

10. trans trans Farnesyl diphosphate isopentenyl diphosphate farnesyltranstransferase, EC 2.5.1.29
   Isopentenyldiphosphate + Farnesyldiphosphate → Geranylgeranyl diphosphate + PPi + H+  (c0br)
   Genes: fig|6666666.1104739.peg.484 Closed in the default model.

11. Undecaprenyl diphosphate synthase, EC 2.5.1.31
   Farnesyldiphosphate + 8 Isopentenyldiphosphate ⇌ 8 H+ + Bactoprenyl diphosphate + 8 PPi  (c0br)
   Genes: unknown gene

12. Isopentenyl-diphosphate delta3-delta2-isomerase, EC 5.3.3.2
   DMAPP ⇌ Isopentenyldiphosphate  (c0br)
   Genes: unknown gene

13. 1-hydroxy-2-methyl-2-(E)-butenyl 4-diphosphate reductase (dmpp), EC 1.17.1.2
   NADH + H+ + 1-Hydroxy-2-methyl-2-butenyl 4-diphosphate → H2O + NAD + DMAPP  (c0br)
   Genes: fig|6666666.1104739.peg.556

14. isopentenyl diphosphate NAD plus oxidoreductase, EC 1.17.1.2
   NADH + H+ + 1-Hydroxy-2-methyl-2-butenyl 4-diphosphate → H2O + NAD + Isopentenyldiphosphate  (c0br)
   Genes: fig|6666666.1104739.peg.556 Closed in the default model.

15. isopentenyl-diphosphate:NAD(P)+ oxidoreductase, EC 1.17.1.2
   2 Reducedferredoxin + H+ + 1-Hydroxy-2-methyl-2-butenyl 4-diphosphate → 2 Oxidizedferredoxin + H2O + Isopentenyldiphosphate  (c0br)
   Genes: fig|6666666.1104739.peg.556

16. dimethyallyl diphosphate:NADP+ oxidoreductase, EC 1.17.1.2
   1-Hydroxy-2-methyl-2-butenyl 4-diphosphate + NADPH + H+ → DMAPP + H2O + NADP  (c0bf)
   Genes: fig|6666666.1032887.peg.3748

17. Dimethylallyl-diphosphate:isopentenyl-diphosphate, EC 2.5.1.1
   Isopentenyldiphosphate + DMAPP → Geranyldiphosphate + PPi + H+  (c0bf)
   Genes: unknown gene and (fig|6666666.1032887.peg.3363) and unknown genes

18. Geranyl-diphosphate:isopentenyl-diphosphate geranyltrans-transferase, EC 2.5.1.10
   Isopentenyldiphosphate + Geranyldiphosphate → PPi + H+ + Farnesyldiphosphate  (c0bf)
   Genes: unknown genes and (fig|6666666.1032887.peg.3363) and unknown gene) or fig|6666666.1032887.peg.3363

19. trans trans Farnesyl diphosphate isopentenyl diphosphate farnesyltranstransferase, EC 2.5.1.29
   Isopentenyldiphosphate + Farnesyldiphosphate → Geranylgeranyl diphosphate + PPi + H+  (c0bf)
   Genes: fig|6666666.1032887.peg.2249

20. Undecaprenyl diphosphate synthase, EC 2.5.1.31
   8 Isopentenyldiphosphate + Farnesyldiphosphate ⇌ Bactoprenyl diphosphate + 8 PPi + 8 H+  (c0bf)
   Genes: fig|6666666.1032887.peg.3337

21. 1-Deoxy-D-xylulose-5-phosphate isomeroreductase, EC 1.1.1.267
   2-C-methyl-D-erythritol4-phosphate + NADP ⇌ 1-deoxy-D-xylulose5-phosphate + NADPH + H+  (c0bf)
   Genes: fig|6666666.1032887.peg.3339

22. 1-hydroxy-2-methyl-2-(E)-butenyl 4-diphosphate reductase (dmpp), EC 1.17.1.2
   NADH + H+ + 1-Hydroxy-2-methyl-2-butenyl 4-diphosphate → H2O + NAD + DMAPP  (c0bf)
   Genes: fig|6666666.1032887.peg.3748

23. ATP:(R)-mevalonate 5-phosphotransferase, EC 2.7.1.36
   Mevalonic acid + ATP ⇌ 5-phosphomevalonate + ADP + H+  (c0bf)
   Genes: fig|6666666.1032887.peg.825 or fig|6666666.1032887.peg.1024

24. isopentenyl diphosphate NAD plus oxidoreductase, EC 1.17.1.2
   NADH + H+ + 1-Hydroxy-2-methyl-2-butenyl 4-diphosphate → H2O + NAD + Isopentenyldiphosphate  (c0bf)
   Genes: fig|6666666.1032887.peg.3748

25. CTP: 2-C-Methyl-D-erythritol 4-phosphate cytidylyltransferase, EC 2.7.7.60
   CTP + 2-C-methyl-D-erythritol4-phosphate ⇌ PPi + 4--cytidine5-diphospho-2-C-methyl-D-erythritol  (c0bf)
   Genes: fig|6666666.1032887.peg.1892

26. ATP 4 Cytidine 5 diphospho 2 C methyl D erythritol 2 phosphotransferase, EC 2.7.1.148
   4--cytidine5-diphospho-2-C-methyl-D-erythritol + ATP ⇌ ADP + H+ + 2-phospho-4--cytidine5-diphospho-2-C-methyl-D-erythritol  (c0bf)
   Genes: fig|6666666.1032887.peg.3126

27. 2 Phospho 4 cytidine 5 diphospho 2 C methyl D erythritol CMP lyase cyclizing, EC 4.6.1.12
   2-phospho-4--cytidine5-diphospho-2-C-methyl-D-erythritol ⇌ 2-C-methyl-D-erythritol2-4-cyclodiphosphate + CMP  (c0bf)
   Genes: fig|6666666.1032887.peg.2467

28. isopentenyl-diphosphate:NAD(P)+ oxidoreductase, EC 1.17.1.2
   NADPH + H+ + 1-Hydroxy-2-methyl-2-butenyl 4-diphosphate → H2O + NADP + Isopentenyldiphosphate  (c0bf)
   Genes: fig|6666666.1032887.peg.3748